A KEGG organism pathway
Organism: Bacillus sp. R45 (Prokaryotes > Bacteria > Bacilli > Bacillus)
Projected from a reference pathway through KEGG orthologs, so not all of it need apply to this organism.
Only part of this genome's gene assignments is listed here.

## Genes
  pfkA (L3V45_13695): 6-phosphofructokinase 1 [K00850; EC 2.7.1.11]
  pnp (L3V45_08255): polyribonucleotide nucleotidyltransferase [K00962; EC 2.7.7.8]
  rho (L3V45_17665): transcription termination factor Rho [K03628]
  groL (L3V45_03140): chaperonin GroEL [K04077; EC 5.6.1.7]

Name of this pathway: RNA degradation - Bacillus sp. R45
KEGG pathway bacx03018
Class: Genetic Information Processing > Folding, sorting and degradation

The correct processing, quality control and turnover of cellular RNA molecules are critical to many aspects in the expression of genetic information. In eukaryotes, two major pathways of mRNA decay exist and both pathways are initiated by poly(A) shortening of the mRNA. In the 5' to 3' pathway, this is followed by decapping which then permits the 5' to 3' exonucleolytic degradation of transcripts. In the 3' to 5' pathway, the exosome, a large multisubunit complex, plays a key role. The exosome exists in archaeal cells, too. In bacteria, endoribonuclease E, a key enzyme involved in RNA decay and processing, organizes a protein complex called degradosome. RNase E or R interacts with the phosphate-dependent exoribonuclease polynucleotide phosphorylase, DEAD-box helicases, and additional factors in the RNA-degrading complex.
